2-acylglycerol O-acyltransferase 3 (gene MOGAT3, UniProt Q86VF5, HMDBP07284, locus 7q22.1); also called Acyl-CoA:monoacylglycerol acyltransferase 3, Diacylglycerol O-acyltransferase candidate 7, Diacylglycerol acyltransferase 2-like protein 7, MGAT3, Monoacylglycerol O-acyltransferase 3, hDC7 (part 23 of 29)

Organism: Homo sapiens

Associated metabolites:
TG(20:2n6/18:3(6Z,9Z,12Z)/18:3(9Z,12Z,15Z)); TG(20:2n6/18:3(6Z,9Z,12Z)/18:4(6Z,9Z,12Z,15Z)); TG(20:2n6/18:3(6Z,9Z,12Z)/20:4(8Z,11Z,14Z,17Z)); TG(20:2n6/18:3(6Z,9Z,12Z)/20:5(5Z,8Z,11Z,14Z,17Z)); TG(20:2n6/18:3(6Z,9Z,12Z)/22:5(7Z,10Z,13Z,16Z,19Z)); TG(20:2n6/18:3(6Z,9Z,12Z)/22:6(4Z,7Z,10Z,13Z,16Z,19Z)); TG(20:2n6/18:3(6Z,9Z,12Z)/O-18:0); TG(20:2n6/20:2n6/20:2n6); TG(20:2n6/20:2n6/20:3n6); TG(20:2n6/20:2n6/20:4(5Z,8Z,11Z,14Z)); TG(20:2n6/20:2n6/22:2(13Z,16Z)); TG(20:2n6/20:2n6/22:4(7Z,10Z,13Z,16Z)); TG(20:2n6/20:2n6/22:5(4Z,7Z,10Z,13Z,16Z)); TG(20:2n6/20:2n6/18:3(9Z,12Z,15Z)); TG(20:2n6/20:2n6/18:4(6Z,9Z,12Z,15Z)); TG(20:2n6/20:2n6/20:4(8Z,11Z,14Z,17Z)); TG(20:2n6/20:2n6/20:5(5Z,8Z,11Z,14Z,17Z)); TG(20:2n6/20:2n6/22:5(7Z,10Z,13Z,16Z,19Z)); TG(20:2n6/20:2n6/22:6(4Z,7Z,10Z,13Z,16Z,19Z)); TG(20:2n6/20:2n6/O-18:0); TG(20:2n6/20:3n6/20:2n6); TG(20:2n6/20:3n6/20:3n6); TG(20:2n6/20:3n6/20:4(5Z,8Z,11Z,14Z)); TG(20:2n6/20:3n6/22:2(13Z,16Z)); TG(20:2n6/20:3n6/22:4(7Z,10Z,13Z,16Z)); TG(20:2n6/20:3n6/22:5(4Z,7Z,10Z,13Z,16Z)); TG(20:2n6/20:3n6/18:3(9Z,12Z,15Z)); TG(20:2n6/20:3n6/18:4(6Z,9Z,12Z,15Z)); TG(20:2n6/20:3n6/20:4(8Z,11Z,14Z,17Z)); TG(20:2n6/20:3n6/20:5(5Z,8Z,11Z,14Z,17Z)); TG(20:2n6/20:3n6/22:5(7Z,10Z,13Z,16Z,19Z)); TG(20:2n6/20:3n6/22:6(4Z,7Z,10Z,13Z,16Z,19Z)); TG(20:2n6/20:3n6/O-18:0); TG(20:2n6/20:4(5Z,8Z,11Z,14Z)/20:2n6); TG(20:2n6/20:4(5Z,8Z,11Z,14Z)/20:3n6); TG(20:2n6/20:4(5Z,8Z,11Z,14Z)/20:4(5Z,8Z,11Z,14Z)); TG(20:2n6/20:4(5Z,8Z,11Z,14Z)/22:2(13Z,16Z)); TG(20:2n6/20:4(5Z,8Z,11Z,14Z)/22:4(7Z,10Z,13Z,16Z)); TG(20:2n6/20:4(5Z,8Z,11Z,14Z)/22:5(4Z,7Z,10Z,13Z,16Z)); TG(20:2n6/20:4(5Z,8Z,11Z,14Z)/18:3(9Z,12Z,15Z)); TG(20:2n6/20:4(5Z,8Z,11Z,14Z)/18:4(6Z,9Z,12Z,15Z)); TG(20:2n6/20:4(5Z,8Z,11Z,14Z)/20:4(8Z,11Z,14Z,17Z)); TG(20:2n6/20:4(5Z,8Z,11Z,14Z)/20:5(5Z,8Z,11Z,14Z,17Z)); TG(20:2n6/20:4(5Z,8Z,11Z,14Z)/22:5(7Z,10Z,13Z,16Z,19Z)); TG(20:2n6/20:4(5Z,8Z,11Z,14Z)/22:6(4Z,7Z,10Z,13Z,16Z,19Z)); TG(20:2n6/20:4(5Z,8Z,11Z,14Z)/O-18:0); TG(20:2n6/22:2(13Z,16Z)/20:2n6); TG(20:2n6/22:2(13Z,16Z)/20:3n6); TG(20:2n6/22:2(13Z,16Z)/20:4(5Z,8Z,11Z,14Z)); TG(20:2n6/22:2(13Z,16Z)/22:2(13Z,16Z)); TG(20:2n6/22:2(13Z,16Z)/22:4(7Z,10Z,13Z,16Z)); TG(20:2n6/22:2(13Z,16Z)/22:5(4Z,7Z,10Z,13Z,16Z)); TG(20:2n6/22:2(13Z,16Z)/18:3(9Z,12Z,15Z)); TG(20:2n6/22:2(13Z,16Z)/18:4(6Z,9Z,12Z,15Z)); TG(20:2n6/22:2(13Z,16Z)/20:4(8Z,11Z,14Z,17Z)); TG(20:2n6/22:2(13Z,16Z)/20:5(5Z,8Z,11Z,14Z,17Z)); TG(20:2n6/22:2(13Z,16Z)/22:5(7Z,10Z,13Z,16Z,19Z)); TG(20:2n6/22:2(13Z,16Z)/22:6(4Z,7Z,10Z,13Z,16Z,19Z)); TG(20:2n6/22:2(13Z,16Z)/O-18:0); TG(20:2n6/22:4(7Z,10Z,13Z,16Z)/20:2n6); TG(20:2n6/22:4(7Z,10Z,13Z,16Z)/20:3n6); TG(20:2n6/22:4(7Z,10Z,13Z,16Z)/20:4(5Z,8Z,11Z,14Z)); TG(20:2n6/22:4(7Z,10Z,13Z,16Z)/22:2(13Z,16Z)); TG(20:2n6/22:4(7Z,10Z,13Z,16Z)/22:4(7Z,10Z,13Z,16Z)); TG(20:2n6/22:4(7Z,10Z,13Z,16Z)/22:5(4Z,7Z,10Z,13Z,16Z)); TG(20:2n6/22:4(7Z,10Z,13Z,16Z)/18:3(9Z,12Z,15Z)); TG(20:2n6/22:4(7Z,10Z,13Z,16Z)/18:4(6Z,9Z,12Z,15Z)); TG(20:2n6/22:4(7Z,10Z,13Z,16Z)/20:4(8Z,11Z,14Z,17Z)); TG(20:2n6/22:4(7Z,10Z,13Z,16Z)/20:5(5Z,8Z,11Z,14Z,17Z)); TG(20:2n6/22:4(7Z,10Z,13Z,16Z)/22:5(7Z,10Z,13Z,16Z,19Z)); TG(20:2n6/22:4(7Z,10Z,13Z,16Z)/22:6(4Z,7Z,10Z,13Z,16Z,19Z)); TG(20:2n6/22:4(7Z,10Z,13Z,16Z)/O-18:0); TG(20:2n6/22:5(4Z,7Z,10Z,13Z,16Z)/20:2n6); TG(20:2n6/22:5(4Z,7Z,10Z,13Z,16Z)/20:3n6); TG(20:2n6/22:5(4Z,7Z,10Z,13Z,16Z)/20:4(5Z,8Z,11Z,14Z)); TG(20:2n6/22:5(4Z,7Z,10Z,13Z,16Z)/22:2(13Z,16Z)); TG(20:2n6/22:5(4Z,7Z,10Z,13Z,16Z)/22:4(7Z,10Z,13Z,16Z)); TG(20:2n6/22:5(4Z,7Z,10Z,13Z,16Z)/22:5(4Z,7Z,10Z,13Z,16Z)); TG(20:2n6/22:5(4Z,7Z,10Z,13Z,16Z)/18:3(9Z,12Z,15Z)); TG(20:2n6/22:5(4Z,7Z,10Z,13Z,16Z)/18:4(6Z,9Z,12Z,15Z)); TG(20:2n6/22:5(4Z,7Z,10Z,13Z,16Z)/20:4(8Z,11Z,14Z,17Z)); TG(20:2n6/22:5(4Z,7Z,10Z,13Z,16Z)/20:5(5Z,8Z,11Z,14Z,17Z)); TG(20:2n6/22:5(4Z,7Z,10Z,13Z,16Z)/22:5(7Z,10Z,13Z,16Z,19Z)); TG(20:2n6/22:5(4Z,7Z,10Z,13Z,16Z)/22:6(4Z,7Z,10Z,13Z,16Z,19Z)); TG(20:2n6/22:5(4Z,7Z,10Z,13Z,16Z)/O-18:0); TG(20:2n6/18:3(9Z,12Z,15Z)/20:2n6); TG(20:2n6/18:3(9Z,12Z,15Z)/20:3n6); TG(20:2n6/18:3(9Z,12Z,15Z)/20:4(5Z,8Z,11Z,14Z)); TG(20:2n6/18:3(9Z,12Z,15Z)/22:2(13Z,16Z)); TG(20:2n6/18:3(9Z,12Z,15Z)/22:4(7Z,10Z,13Z,16Z)); TG(20:2n6/18:3(9Z,12Z,15Z)/22:5(4Z,7Z,10Z,13Z,16Z)); TG(20:2n6/18:3(9Z,12Z,15Z)/18:3(9Z,12Z,15Z)); TG(20:2n6/18:3(9Z,12Z,15Z)/18:4(6Z,9Z,12Z,15Z)); TG(20:2n6/18:3(9Z,12Z,15Z)/20:4(8Z,11Z,14Z,17Z)); TG(20:2n6/18:3(9Z,12Z,15Z)/20:5(5Z,8Z,11Z,14Z,17Z)); TG(20:2n6/18:3(9Z,12Z,15Z)/22:5(7Z,10Z,13Z,16Z,19Z)); TG(20:2n6/18:3(9Z,12Z,15Z)/22:6(4Z,7Z,10Z,13Z,16Z,19Z)); TG(20:2n6/18:3(9Z,12Z,15Z)/O-18:0); TG(20:2n6/18:4(6Z,9Z,12Z,15Z)/20:2n6); TG(20:2n6/18:4(6Z,9Z,12Z,15Z)/20:3n6); TG(20:2n6/18:4(6Z,9Z,12Z,15Z)/20:4(5Z,8Z,11Z,14Z)); TG(20:2n6/18:4(6Z,9Z,12Z,15Z)/22:2(13Z,16Z)); TG(20:2n6/18:4(6Z,9Z,12Z,15Z)/22:4(7Z,10Z,13Z,16Z)); TG(20:2n6/18:4(6Z,9Z,12Z,15Z)/22:5(4Z,7Z,10Z,13Z,16Z)); TG(20:2n6/18:4(6Z,9Z,12Z,15Z)/18:3(9Z,12Z,15Z)); TG(20:2n6/18:4(6Z,9Z,12Z,15Z)/18:4(6Z,9Z,12Z,15Z)); TG(20:2n6/18:4(6Z,9Z,12Z,15Z)/20:4(8Z,11Z,14Z,17Z)); TG(20:2n6/18:4(6Z,9Z,12Z,15Z)/20:5(5Z,8Z,11Z,14Z,17Z)); TG(20:2n6/18:4(6Z,9Z,12Z,15Z)/22:5(7Z,10Z,13Z,16Z,19Z)); TG(20:2n6/18:4(6Z,9Z,12Z,15Z)/22:6(4Z,7Z,10Z,13Z,16Z,19Z)); TG(20:2n6/18:4(6Z,9Z,12Z,15Z)/O-18:0); TG(20:2n6/20:4(8Z,11Z,14Z,17Z)/20:2n6); TG(20:2n6/20:4(8Z,11Z,14Z,17Z)/20:3n6); TG(20:2n6/20:4(8Z,11Z,14Z,17Z)/20:4(5Z,8Z,11Z,14Z)); TG(20:2n6/20:4(8Z,11Z,14Z,17Z)/22:2(13Z,16Z)); TG(20:2n6/20:4(8Z,11Z,14Z,17Z)/22:4(7Z,10Z,13Z,16Z)); TG(20:2n6/20:4(8Z,11Z,14Z,17Z)/22:5(4Z,7Z,10Z,13Z,16Z)); TG(20:2n6/20:4(8Z,11Z,14Z,17Z)/18:3(9Z,12Z,15Z)); TG(20:2n6/20:4(8Z,11Z,14Z,17Z)/18:4(6Z,9Z,12Z,15Z)); TG(20:2n6/20:4(8Z,11Z,14Z,17Z)/20:4(8Z,11Z,14Z,17Z)); TG(20:2n6/20:4(8Z,11Z,14Z,17Z)/20:5(5Z,8Z,11Z,14Z,17Z)); TG(20:2n6/20:4(8Z,11Z,14Z,17Z)/22:5(7Z,10Z,13Z,16Z,19Z)); TG(20:2n6/20:4(8Z,11Z,14Z,17Z)/22:6(4Z,7Z,10Z,13Z,16Z,19Z)); TG(20:2n6/20:4(8Z,11Z,14Z,17Z)/O-18:0); TG(20:2n6/20:5(5Z,8Z,11Z,14Z,17Z)/20:2n6); TG(20:2n6/20:5(5Z,8Z,11Z,14Z,17Z)/20:3n6); TG(20:2n6/20:5(5Z,8Z,11Z,14Z,17Z)/20:4(5Z,8Z,11Z,14Z)); TG(20:2n6/20:5(5Z,8Z,11Z,14Z,17Z)/22:2(13Z,16Z)); TG(20:2n6/20:5(5Z,8Z,11Z,14Z,17Z)/22:4(7Z,10Z,13Z,16Z)); TG(20:2n6/20:5(5Z,8Z,11Z,14Z,17Z)/22:5(4Z,7Z,10Z,13Z,16Z)); TG(20:2n6/20:5(5Z,8Z,11Z,14Z,17Z)/18:3(9Z,12Z,15Z)); TG(20:2n6/20:5(5Z,8Z,11Z,14Z,17Z)/18:4(6Z,9Z,12Z,15Z)); TG(20:2n6/20:5(5Z,8Z,11Z,14Z,17Z)/20:4(8Z,11Z,14Z,17Z)); TG(20:2n6/20:5(5Z,8Z,11Z,14Z,17Z)/20:5(5Z,8Z,11Z,14Z,17Z)); TG(20:2n6/20:5(5Z,8Z,11Z,14Z,17Z)/22:5(7Z,10Z,13Z,16Z,19Z)); TG(20:2n6/20:5(5Z,8Z,11Z,14Z,17Z)/22:6(4Z,7Z,10Z,13Z,16Z,19Z)); TG(20:2n6/20:5(5Z,8Z,11Z,14Z,17Z)/O-18:0); TG(20:2n6/22:5(7Z,10Z,13Z,16Z,19Z)/20:2n6); TG(20:2n6/22:5(7Z,10Z,13Z,16Z,19Z)/20:3n6); TG(20:2n6/22:5(7Z,10Z,13Z,16Z,19Z)/20:4(5Z,8Z,11Z,14Z)); TG(20:2n6/22:5(7Z,10Z,13Z,16Z,19Z)/22:2(13Z,16Z)); TG(20:2n6/22:5(7Z,10Z,13Z,16Z,19Z)/22:4(7Z,10Z,13Z,16Z)); TG(20:2n6/22:5(7Z,10Z,13Z,16Z,19Z)/22:5(4Z,7Z,10Z,13Z,16Z)); TG(20:2n6/22:5(7Z,10Z,13Z,16Z,19Z)/18:3(9Z,12Z,15Z)); TG(20:2n6/22:5(7Z,10Z,13Z,16Z,19Z)/18:4(6Z,9Z,12Z,15Z)); TG(20:2n6/22:5(7Z,10Z,13Z,16Z,19Z)/20:4(8Z,11Z,14Z,17Z)); TG(20:2n6/22:5(7Z,10Z,13Z,16Z,19Z)/20:5(5Z,8Z,11Z,14Z,17Z)); TG(20:2n6/22:5(7Z,10Z,13Z,16Z,19Z)/22:5(7Z,10Z,13Z,16Z,19Z)); TG(20:2n6/22:5(7Z,10Z,13Z,16Z,19Z)/22:6(4Z,7Z,10Z,13Z,16Z,19Z)); TG(20:2n6/22:5(7Z,10Z,13Z,16Z,19Z)/O-18:0); TG(20:2n6/22:6(4Z,7Z,10Z,13Z,16Z,19Z)/20:2n6); TG(20:2n6/22:6(4Z,7Z,10Z,13Z,16Z,19Z)/20:3n6); TG(20:2n6/22:6(4Z,7Z,10Z,13Z,16Z,19Z)/20:4(5Z,8Z,11Z,14Z)); TG(20:2n6/22:6(4Z,7Z,10Z,13Z,16Z,19Z)/22:2(13Z,16Z)); TG(20:2n6/22:6(4Z,7Z,10Z,13Z,16Z,19Z)/22:4(7Z,10Z,13Z,16Z)); TG(20:2n6/22:6(4Z,7Z,10Z,13Z,16Z,19Z)/22:5(4Z,7Z,10Z,13Z,16Z)); TG(20:2n6/22:6(4Z,7Z,10Z,13Z,16Z,19Z)/18:3(9Z,12Z,15Z)); TG(20:2n6/22:6(4Z,7Z,10Z,13Z,16Z,19Z)/18:4(6Z,9Z,12Z,15Z)); TG(20:2n6/22:6(4Z,7Z,10Z,13Z,16Z,19Z)/20:4(8Z,11Z,14Z,17Z)); TG(20:2n6/22:6(4Z,7Z,10Z,13Z,16Z,19Z)/20:5(5Z,8Z,11Z,14Z,17Z)); TG(20:2n6/22:6(4Z,7Z,10Z,13Z,16Z,19Z)/22:5(7Z,10Z,13Z,16Z,19Z)); TG(20:2n6/22:6(4Z,7Z,10Z,13Z,16Z,19Z)/22:6(4Z,7Z,10Z,13Z,16Z,19Z)); TG(20:2n6/22:6(4Z,7Z,10Z,13Z,16Z,19Z)/O-18:0); TG(20:2n6/O-18:0/20:2n6); TG(20:2n6/O-18:0/20:3n6); TG(20:2n6/O-18:0/20:4(5Z,8Z,11Z,14Z)); TG(20:2n6/O-18:0/22:2(13Z,16Z)); TG(20:2n6/O-18:0/22:4(7Z,10Z,13Z,16Z)); TG(20:2n6/O-18:0/22:5(4Z,7Z,10Z,13Z,16Z)); TG(20:2n6/O-18:0/18:3(9Z,12Z,15Z)); TG(20:2n6/O-18:0/18:4(6Z,9Z,12Z,15Z)); TG(20:2n6/O-18:0/20:4(8Z,11Z,14Z,17Z)); TG(20:2n6/O-18:0/20:5(5Z,8Z,11Z,14Z,17Z)); TG(20:2n6/O-18:0/22:5(7Z,10Z,13Z,16Z,19Z)); TG(20:2n6/O-18:0/22:6(4Z,7Z,10Z,13Z,16Z,19Z)); TG(20:3n6/14:0/20:3n6); TG(20:3n6/14:0/20:4(5Z,8Z,11Z,14Z)); TG(20:3n6/14:0/22:2(13Z,16Z)); TG(20:3n6/14:0/22:4(7Z,10Z,13Z,16Z)); TG(20:3n6/14:0/22:5(4Z,7Z,10Z,13Z,16Z)); TG(20:3n6/14:0/18:3(9Z,12Z,15Z)); TG(20:3n6/14:0/18:4(6Z,9Z,12Z,15Z)); TG(20:3n6/14:0/20:4(8Z,11Z,14Z,17Z)); TG(20:3n6/14:0/20:5(5Z,8Z,11Z,14Z,17Z)); TG(20:3n6/14:0/22:5(7Z,10Z,13Z,16Z,19Z)); TG(20:3n6/14:0/22:6(4Z,7Z,10Z,13Z,16Z,19Z)); TG(20:3n6/14:0/O-18:0); TG(20:3n6/15:0/20:3n6); TG(20:3n6/15:0/20:4(5Z,8Z,11Z,14Z)); TG(20:3n6/15:0/22:2(13Z,16Z)); TG(20:3n6/15:0/22:4(7Z,10Z,13Z,16Z)); TG(20:3n6/15:0/22:5(4Z,7Z,10Z,13Z,16Z)); TG(20:3n6/15:0/18:3(9Z,12Z,15Z)); TG(20:3n6/15:0/18:4(6Z,9Z,12Z,15Z)); TG(20:3n6/15:0/20:4(8Z,11Z,14Z,17Z)); TG(20:3n6/15:0/20:5(5Z,8Z,11Z,14Z,17Z)); TG(20:3n6/15:0/22:5(7Z,10Z,13Z,16Z,19Z)); TG(20:3n6/15:0/22:6(4Z,7Z,10Z,13Z,16Z,19Z)); TG(20:3n6/15:0/O-18:0); TG(20:3n6/16:0/20:3n6); TG(20:3n6/16:0/20:4(5Z,8Z,11Z,14Z)); TG(20:3n6/16:0/22:2(13Z,16Z)); TG(20:3n6/16:0/22:4(7Z,10Z,13Z,16Z)); TG(20:3n6/16:0/22:5(4Z,7Z,10Z,13Z,16Z)); TG(20:3n6/16:0/18:3(9Z,12Z,15Z)); TG(20:3n6/16:0/18:4(6Z,9Z,12Z,15Z)); TG(20:3n6/16:0/20:4(8Z,11Z,14Z,17Z)); TG(20:3n6/16:0/20:5(5Z,8Z,11Z,14Z,17Z)); TG(20:3n6/16:0/22:5(7Z,10Z,13Z,16Z,19Z)); TG(20:3n6/16:0/22:6(4Z,7Z,10Z,13Z,16Z,19Z)); TG(20:3n6/16:0/O-18:0); TG(20:3n6/18:0/20:3n6); TG(20:3n6/18:0/20:4(5Z,8Z,11Z,14Z)); TG(20:3n6/18:0/22:2(13Z,16Z)); TG(20:3n6/18:0/22:4(7Z,10Z,13Z,16Z)); TG(20:3n6/18:0/22:5(4Z,7Z,10Z,13Z,16Z)); TG(20:3n6/18:0/18:3(9Z,12Z,15Z)); TG(20:3n6/18:0/18:4(6Z,9Z,12Z,15Z)); TG(20:3n6/18:0/20:4(8Z,11Z,14Z,17Z)); TG(20:3n6/18:0/20:5(5Z,8Z,11Z,14Z,17Z)); TG(20:3n6/18:0/22:5(7Z,10Z,13Z,16Z,19Z)); TG(20:3n6/18:0/22:6(4Z,7Z,10Z,13Z,16Z,19Z)); TG(20:3n6/18:0/O-18:0); TG(20:3n6/20:0/20:3n6); TG(20:3n6/20:0/20:4(5Z,8Z,11Z,14Z)); TG(20:3n6/20:0/22:2(13Z,16Z)); TG(20:3n6/20:0/22:4(7Z,10Z,13Z,16Z)); TG(20:3n6/20:0/22:5(4Z,7Z,10Z,13Z,16Z)); TG(20:3n6/20:0/18:3(9Z,12Z,15Z)); TG(20:3n6/20:0/18:4(6Z,9Z,12Z,15Z)); TG(20:3n6/20:0/20:4(8Z,11Z,14Z,17Z)); TG(20:3n6/20:0/20:5(5Z,8Z,11Z,14Z,17Z)); TG(20:3n6/20:0/22:5(7Z,10Z,13Z,16Z,19Z)); TG(20:3n6/20:0/22:6(4Z,7Z,10Z,13Z,16Z,19Z)); TG(20:3n6/20:0/O-18:0); TG(20:3n6/22:0/20:3n6); TG(20:3n6/22:0/20:4(5Z,8Z,11Z,14Z)); TG(20:3n6/22:0/22:2(13Z,16Z)); TG(20:3n6/22:0/22:4(7Z,10Z,13Z,16Z)); TG(20:3n6/22:0/22:5(4Z,7Z,10Z,13Z,16Z)); TG(20:3n6/22:0/18:3(9Z,12Z,15Z)); TG(20:3n6/22:0/18:4(6Z,9Z,12Z,15Z)); TG(20:3n6/22:0/20:4(8Z,11Z,14Z,17Z)); TG(20:3n6/22:0/20:5(5Z,8Z,11Z,14Z,17Z)); TG(20:3n6/22:0/22:5(7Z,10Z,13Z,16Z,19Z)); TG(20:3n6/22:0/22:6(4Z,7Z,10Z,13Z,16Z,19Z)); TG(20:3n6/22:0/O-18:0); TG(20:3n6/24:0/20:3n6); TG(20:3n6/24:0/20:4(5Z,8Z,11Z,14Z)); TG(20:3n6/24:0/22:2(13Z,16Z)); TG(20:3n6/24:0/22:4(7Z,10Z,13Z,16Z)); TG(20:3n6/24:0/22:5(4Z,7Z,10Z,13Z,16Z)); TG(20:3n6/24:0/18:3(9Z,12Z,15Z)); TG(20:3n6/24:0/18:4(6Z,9Z,12Z,15Z)); TG(20:3n6/24:0/20:4(8Z,11Z,14Z,17Z)); TG(20:3n6/24:0/20:5(5Z,8Z,11Z,14Z,17Z)); TG(20:3n6/24:0/22:5(7Z,10Z,13Z,16Z,19Z)); TG(20:3n6/24:0/22:6(4Z,7Z,10Z,13Z,16Z,19Z)); TG(20:3n6/24:0/O-18:0); TG(20:3n6/14:1(9Z)/20:3n6); TG(20:3n6/14:1(9Z)/20:4(5Z,8Z,11Z,14Z)); TG(20:3n6/14:1(9Z)/22:2(13Z,16Z)); TG(20:3n6/14:1(9Z)/22:4(7Z,10Z,13Z,16Z)); TG(20:3n6/14:1(9Z)/22:5(4Z,7Z,10Z,13Z,16Z)); TG(20:3n6/14:1(9Z)/18:3(9Z,12Z,15Z)); TG(20:3n6/14:1(9Z)/18:4(6Z,9Z,12Z,15Z)); TG(20:3n6/14:1(9Z)/20:4(8Z,11Z,14Z,17Z)); TG(20:3n6/14:1(9Z)/20:5(5Z,8Z,11Z,14Z,17Z)); TG(20:3n6/14:1(9Z)/22:5(7Z,10Z,13Z,16Z,19Z)); TG(20:3n6/14:1(9Z)/22:6(4Z,7Z,10Z,13Z,16Z,19Z)); TG(20:3n6/14:1(9Z)/O-18:0); TG(20:3n6/16:1(9Z)/20:3n6); TG(20:3n6/16:1(9Z)/20:4(5Z,8Z,11Z,14Z)); TG(20:3n6/16:1(9Z)/22:2(13Z,16Z)); TG(20:3n6/16:1(9Z)/22:4(7Z,10Z,13Z,16Z)); TG(20:3n6/16:1(9Z)/22:5(4Z,7Z,10Z,13Z,16Z)); TG(20:3n6/16:1(9Z)/18:3(9Z,12Z,15Z)); TG(20:3n6/16:1(9Z)/18:4(6Z,9Z,12Z,15Z)); TG(20:3n6/16:1(9Z)/20:4(8Z,11Z,14Z,17Z)); TG(20:3n6/16:1(9Z)/20:5(5Z,8Z,11Z,14Z,17Z)); TG(20:3n6/16:1(9Z)/22:5(7Z,10Z,13Z,16Z,19Z)); TG(20:3n6/16:1(9Z)/22:6(4Z,7Z,10Z,13Z,16Z,19Z)); TG(20:3n6/16:1(9Z)/O-18:0); TG(20:3n6/18:1(11Z)/20:3n6); TG(20:3n6/18:1(11Z)/20:4(5Z,8Z,11Z,14Z)); TG(20:3n6/18:1(11Z)/22:2(13Z,16Z)); TG(20:3n6/18:1(11Z)/22:4(7Z,10Z,13Z,16Z)); TG(20:3n6/18:1(11Z)/22:5(4Z,7Z,10Z,13Z,16Z)); TG(20:3n6/18:1(11Z)/18:3(9Z,12Z,15Z)); TG(20:3n6/18:1(11Z)/18:4(6Z,9Z,12Z,15Z)); TG(20:3n6/18:1(11Z)/20:4(8Z,11Z,14Z,17Z)); TG(20:3n6/18:1(11Z)/20:5(5Z,8Z,11Z,14Z,17Z)); TG(20:3n6/18:1(11Z)/22:5(7Z,10Z,13Z,16Z,19Z)); TG(20:3n6/18:1(11Z)/22:6(4Z,7Z,10Z,13Z,16Z,19Z)); TG(20:3n6/18:1(11Z)/O-18:0); TG(20:3n6/18:1(9Z)/20:3n6); TG(20:3n6/18:1(9Z)/20:4(5Z,8Z,11Z,14Z)); TG(20:3n6/18:1(9Z)/22:2(13Z,16Z)); TG(20:3n6/18:1(9Z)/22:4(7Z,10Z,13Z,16Z)); TG(20:3n6/18:1(9Z)/22:5(4Z,7Z,10Z,13Z,16Z)); TG(20:3n6/18:1(9Z)/18:3(9Z,12Z,15Z)); TG(20:3n6/18:1(9Z)/18:4(6Z,9Z,12Z,15Z)); TG(20:3n6/18:1(9Z)/20:4(8Z,11Z,14Z,17Z)); TG(20:3n6/18:1(9Z)/20:5(5Z,8Z,11Z,14Z,17Z)); TG(20:3n6/18:1(9Z)/22:5(7Z,10Z,13Z,16Z,19Z)); TG(20:3n6/18:1(9Z)/22:6(4Z,7Z,10Z,13Z,16Z,19Z)); TG(20:3n6/18:1(9Z)/O-18:0); TG(20:3n6/20:1(11Z)/20:3n6); TG(20:3n6/20:1(11Z)/20:4(5Z,8Z,11Z,14Z)); TG(20:3n6/20:1(11Z)/22:2(13Z,16Z)); TG(20:3n6/20:1(11Z)/22:4(7Z,10Z,13Z,16Z)); TG(20:3n6/20:1(11Z)/22:5(4Z,7Z,10Z,13Z,16Z)); TG(20:3n6/20:1(11Z)/18:3(9Z,12Z,15Z)); TG(20:3n6/20:1(11Z)/18:4(6Z,9Z,12Z,15Z)); TG(20:3n6/20:1(11Z)/20:4(8Z,11Z,14Z,17Z)); TG(20:3n6/20:1(11Z)/20:5(5Z,8Z,11Z,14Z,17Z)); TG(20:3n6/20:1(11Z)/22:5(7Z,10Z,13Z,16Z,19Z)); TG(20:3n6/20:1(11Z)/22:6(4Z,7Z,10Z,13Z,16Z,19Z)); TG(20:3n6/20:1(11Z)/O-18:0); TG(20:3n6/20:3(5Z,8Z,11Z)/20:3n6); TG(20:3n6/20:3(5Z,8Z,11Z)/20:4(5Z,8Z,11Z,14Z)); TG(20:3n6/20:3(5Z,8Z,11Z)/22:2(13Z,16Z)); TG(20:3n6/20:3(5Z,8Z,11Z)/22:4(7Z,10Z,13Z,16Z)); TG(20:3n6/20:3(5Z,8Z,11Z)/22:5(4Z,7Z,10Z,13Z,16Z)); TG(20:3n6/20:3(5Z,8Z,11Z)/18:3(9Z,12Z,15Z)); TG(20:3n6/20:3(5Z,8Z,11Z)/18:4(6Z,9Z,12Z,15Z)); TG(20:3n6/20:3(5Z,8Z,11Z)/20:4(8Z,11Z,14Z,17Z)); TG(20:3n6/20:3(5Z,8Z,11Z)/20:5(5Z,8Z,11Z,14Z,17Z)); TG(20:3n6/20:3(5Z,8Z,11Z)/22:5(7Z,10Z,13Z,16Z,19Z)); TG(20:3n6/20:3(5Z,8Z,11Z)/22:6(4Z,7Z,10Z,13Z,16Z,19Z)); TG(20:3n6/20:3(5Z,8Z,11Z)/O-18:0); TG(20:3n6/22:1(13Z)/20:3n6); TG(20:3n6/22:1(13Z)/20:4(5Z,8Z,11Z,14Z)); TG(20:3n6/22:1(13Z)/22:2(13Z,16Z)); TG(20:3n6/22:1(13Z)/22:4(7Z,10Z,13Z,16Z)); TG(20:3n6/22:1(13Z)/22:5(4Z,7Z,10Z,13Z,16Z)); TG(20:3n6/22:1(13Z)/18:3(9Z,12Z,15Z)); TG(20:3n6/22:1(13Z)/18:4(6Z,9Z,12Z,15Z)); TG(20:3n6/22:1(13Z)/20:4(8Z,11Z,14Z,17Z)); TG(20:3n6/22:1(13Z)/20:5(5Z,8Z,11Z,14Z,17Z)); TG(20:3n6/22:1(13Z)/22:5(7Z,10Z,13Z,16Z,19Z)); TG(20:3n6/22:1(13Z)/22:6(4Z,7Z,10Z,13Z,16Z,19Z)); TG(20:3n6/22:1(13Z)/O-18:0); TG(20:3n6/24:1(15Z)/20:3n6); TG(20:3n6/24:1(15Z)/20:4(5Z,8Z,11Z,14Z)); TG(20:3n6/24:1(15Z)/22:2(13Z,16Z)); TG(20:3n6/24:1(15Z)/22:4(7Z,10Z,13Z,16Z)); TG(20:3n6/24:1(15Z)/22:5(4Z,7Z,10Z,13Z,16Z)); TG(20:3n6/24:1(15Z)/18:3(9Z,12Z,15Z)); TG(20:3n6/24:1(15Z)/18:4(6Z,9Z,12Z,15Z)); TG(20:3n6/24:1(15Z)/20:4(8Z,11Z,14Z,17Z)); TG(20:3n6/24:1(15Z)/20:5(5Z,8Z,11Z,14Z,17Z)); TG(20:3n6/24:1(15Z)/22:5(7Z,10Z,13Z,16Z,19Z)); TG(20:3n6/24:1(15Z)/22:6(4Z,7Z,10Z,13Z,16Z,19Z)); TG(20:3n6/24:1(15Z)/O-18:0); TG(20:3n6/18:2(9Z,12Z)/20:3n6); TG(20:3n6/18:2(9Z,12Z)/20:4(5Z,8Z,11Z,14Z)); TG(20:3n6/18:2(9Z,12Z)/22:2(13Z,16Z)); TG(20:3n6/18:2(9Z,12Z)/22:4(7Z,10Z,13Z,16Z)); TG(20:3n6/18:2(9Z,12Z)/22:5(4Z,7Z,10Z,13Z,16Z)); TG(20:3n6/18:2(9Z,12Z)/18:3(9Z,12Z,15Z)); TG(20:3n6/18:2(9Z,12Z)/18:4(6Z,9Z,12Z,15Z)); TG(20:3n6/18:2(9Z,12Z)/20:4(8Z,11Z,14Z,17Z)); TG(20:3n6/18:2(9Z,12Z)/20:5(5Z,8Z,11Z,14Z,17Z)); TG(20:3n6/18:2(9Z,12Z)/22:5(7Z,10Z,13Z,16Z,19Z)); TG(20:3n6/18:2(9Z,12Z)/22:6(4Z,7Z,10Z,13Z,16Z,19Z)); TG(20:3n6/18:2(9Z,12Z)/O-18:0); TG(20:3n6/18:3(6Z,9Z,12Z)/20:3n6); TG(20:3n6/18:3(6Z,9Z,12Z)/20:4(5Z,8Z,11Z,14Z)); TG(20:3n6/18:3(6Z,9Z,12Z)/22:2(13Z,16Z)); TG(20:3n6/18:3(6Z,9Z,12Z)/22:4(7Z,10Z,13Z,16Z)); TG(20:3n6/18:3(6Z,9Z,12Z)/22:5(4Z,7Z,10Z,13Z,16Z)); TG(20:3n6/18:3(6Z,9Z,12Z)/18:3(9Z,12Z,15Z)); TG(20:3n6/18:3(6Z,9Z,12Z)/18:4(6Z,9Z,12Z,15Z)); TG(20:3n6/18:3(6Z,9Z,12Z)/20:4(8Z,11Z,14Z,17Z)); TG(20:3n6/18:3(6Z,9Z,12Z)/20:5(5Z,8Z,11Z,14Z,17Z)); TG(20:3n6/18:3(6Z,9Z,12Z)/22:5(7Z,10Z,13Z,16Z,19Z)); TG(20:3n6/18:3(6Z,9Z,12Z)/22:6(4Z,7Z,10Z,13Z,16Z,19Z)); TG(20:3n6/18:3(6Z,9Z,12Z)/O-18:0); TG(20:3n6/20:2n6/20:3n6); TG(20:3n6/20:2n6/20:4(5Z,8Z,11Z,14Z)); TG(20:3n6/20:2n6/22:2(13Z,16Z)); TG(20:3n6/20:2n6/22:4(7Z,10Z,13Z,16Z)); TG(20:3n6/20:2n6/22:5(4Z,7Z,10Z,13Z,16Z)); TG(20:3n6/20:2n6/18:3(9Z,12Z,15Z)); TG(20:3n6/20:2n6/18:4(6Z,9Z,12Z,15Z)); TG(20:3n6/20:2n6/20:4(8Z,11Z,14Z,17Z)); TG(20:3n6/20:2n6/20:5(5Z,8Z,11Z,14Z,17Z)); TG(20:3n6/20:2n6/22:5(7Z,10Z,13Z,16Z,19Z)); TG(20:3n6/20:2n6/22:6(4Z,7Z,10Z,13Z,16Z,19Z)); TG(20:3n6/20:2n6/O-18:0); TG(20:3n6/20:3n6/20:3n6); TG(20:3n6/20:3n6/20:4(5Z,8Z,11Z,14Z)); TG(20:3n6/20:3n6/22:2(13Z,16Z)); TG(20:3n6/20:3n6/22:4(7Z,10Z,13Z,16Z)); TG(20:3n6/20:3n6/22:5(4Z,7Z,10Z,13Z,16Z)); TG(20:3n6/20:3n6/18:3(9Z,12Z,15Z)); TG(20:3n6/20:3n6/18:4(6Z,9Z,12Z,15Z)); TG(20:3n6/20:3n6/20:4(8Z,11Z,14Z,17Z)); TG(20:3n6/20:3n6/20:5(5Z,8Z,11Z,14Z,17Z)); TG(20:3n6/20:3n6/22:5(7Z,10Z,13Z,16Z,19Z)); TG(20:3n6/20:3n6/22:6(4Z,7Z,10Z,13Z,16Z,19Z)); TG(20:3n6/20:3n6/O-18:0); TG(20:3n6/20:4(5Z,8Z,11Z,14Z)/20:3n6); TG(20:3n6/20:4(5Z,8Z,11Z,14Z)/20:4(5Z,8Z,11Z,14Z)); TG(20:3n6/20:4(5Z,8Z,11Z,14Z)/22:2(13Z,16Z)); TG(20:3n6/20:4(5Z,8Z,11Z,14Z)/22:4(7Z,10Z,13Z,16Z)); TG(20:3n6/20:4(5Z,8Z,11Z,14Z)/22:5(4Z,7Z,10Z,13Z,16Z)); TG(20:3n6/20:4(5Z,8Z,11Z,14Z)/18:3(9Z,12Z,15Z)); TG(20:3n6/20:4(5Z,8Z,11Z,14Z)/18:4(6Z,9Z,12Z,15Z)); TG(20:3n6/20:4(5Z,8Z,11Z,14Z)/20:4(8Z,11Z,14Z,17Z)); TG(20:3n6/20:4(5Z,8Z,11Z,14Z)/20:5(5Z,8Z,11Z,14Z,17Z)); TG(20:3n6/20:4(5Z,8Z,11Z,14Z)/22:5(7Z,10Z,13Z,16Z,19Z)); TG(20:3n6/20:4(5Z,8Z,11Z,14Z)/22:6(4Z,7Z,10Z,13Z,16Z,19Z)); TG(20:3n6/20:4(5Z,8Z,11Z,14Z)/O-18:0); TG(20:3n6/22:2(13Z,16Z)/20:3n6); TG(20:3n6/22:2(13Z,16Z)/20:4(5Z,8Z,11Z,14Z)); TG(20:3n6/22:2(13Z,16Z)/22:2(13Z,16Z)); TG(20:3n6/22:2(13Z,16Z)/22:4(7Z,10Z,13Z,16Z)); TG(20:3n6/22:2(13Z,16Z)/22:5(4Z,7Z,10Z,13Z,16Z)); TG(20:3n6/22:2(13Z,16Z)/18:3(9Z,12Z,15Z)); TG(20:3n6/22:2(13Z,16Z)/18:4(6Z,9Z,12Z,15Z)); TG(20:3n6/22:2(13Z,16Z)/20:4(8Z,11Z,14Z,17Z)); TG(20:3n6/22:2(13Z,16Z)/20:5(5Z,8Z,11Z,14Z,17Z)); TG(20:3n6/22:2(13Z,16Z)/22:5(7Z,10Z,13Z,16Z,19Z)); TG(20:3n6/22:2(13Z,16Z)/22:6(4Z,7Z,10Z,13Z,16Z,19Z)); TG(20:3n6/22:2(13Z,16Z)/O-18:0); TG(20:3n6/22:4(7Z,10Z,13Z,16Z)/20:3n6); TG(20:3n6/22:4(7Z,10Z,13Z,16Z)/20:4(5Z,8Z,11Z,14Z)); TG(20:3n6/22:4(7Z,10Z,13Z,16Z)/22:2(13Z,16Z)); TG(20:3n6/22:4(7Z,10Z,13Z,16Z)/22:4(7Z,10Z,13Z,16Z)); TG(20:3n6/22:4(7Z,10Z,13Z,16Z)/22:5(4Z,7Z,10Z,13Z,16Z)); TG(20:3n6/22:4(7Z,10Z,13Z,16Z)/18:3(9Z,12Z,15Z)); TG(20:3n6/22:4(7Z,10Z,13Z,16Z)/18:4(6Z,9Z,12Z,15Z)); TG(20:3n6/22:4(7Z,10Z,13Z,16Z)/20:4(8Z,11Z,14Z,17Z)); TG(20:3n6/22:4(7Z,10Z,13Z,16Z)/20:5(5Z,8Z,11Z,14Z,17Z)); TG(20:3n6/22:4(7Z,10Z,13Z,16Z)/22:5(7Z,10Z,13Z,16Z,19Z)); TG(20:3n6/22:4(7Z,10Z,13Z,16Z)/22:6(4Z,7Z,10Z,13Z,16Z,19Z)); TG(20:3n6/22:4(7Z,10Z,13Z,16Z)/O-18:0); TG(20:3n6/22:5(4Z,7Z,10Z,13Z,16Z)/20:3n6); TG(20:3n6/22:5(4Z,7Z,10Z,13Z,16Z)/20:4(5Z,8Z,11Z,14Z)); TG(20:3n6/22:5(4Z,7Z,10Z,13Z,16Z)/22:2(13Z,16Z)); TG(20:3n6/22:5(4Z,7Z,10Z,13Z,16Z)/22:4(7Z,10Z,13Z,16Z)); TG(20:3n6/22:5(4Z,7Z,10Z,13Z,16Z)/22:5(4Z,7Z,10Z,13Z,16Z)); TG(20:3n6/22:5(4Z,7Z,10Z,13Z,16Z)/18:3(9Z,12Z,15Z)); TG(20:3n6/22:5(4Z,7Z,10Z,13Z,16Z)/18:4(6Z,9Z,12Z,15Z)); TG(20:3n6/22:5(4Z,7Z,10Z,13Z,16Z)/20:4(8Z,11Z,14Z,17Z)); TG(20:3n6/22:5(4Z,7Z,10Z,13Z,16Z)/20:5(5Z,8Z,11Z,14Z,17Z)); TG(20:3n6/22:5(4Z,7Z,10Z,13Z,16Z)/22:5(7Z,10Z,13Z,16Z,19Z)); TG(20:3n6/22:5(4Z,7Z,10Z,13Z,16Z)/22:6(4Z,7Z,10Z,13Z,16Z,19Z)); TG(20:3n6/22:5(4Z,7Z,10Z,13Z,16Z)/O-18:0); TG(20:3n6/18:3(9Z,12Z,15Z)/20:3n6); TG(20:3n6/18:3(9Z,12Z,15Z)/20:4(5Z,8Z,11Z,14Z)); TG(20:3n6/18:3(9Z,12Z,15Z)/22:2(13Z,16Z)); TG(20:3n6/18:3(9Z,12Z,15Z)/22:4(7Z,10Z,13Z,16Z)); TG(20:3n6/18:3(9Z,12Z,15Z)/22:5(4Z,7Z,10Z,13Z,16Z)); TG(20:3n6/18:3(9Z,12Z,15Z)/18:3(9Z,12Z,15Z)); TG(20:3n6/18:3(9Z,12Z,15Z)/18:4(6Z,9Z,12Z,15Z)); TG(20:3n6/18:3(9Z,12Z,15Z)/20:4(8Z,11Z,14Z,17Z)); TG(20:3n6/18:3(9Z,12Z,15Z)/20:5(5Z,8Z,11Z,14Z,17Z)); TG(20:3n6/18:3(9Z,12Z,15Z)/22:5(7Z,10Z,13Z,16Z,19Z)); TG(20:3n6/18:3(9Z,12Z,15Z)/22:6(4Z,7Z,10Z,13Z,16Z,19Z)); TG(20:3n6/18:3(9Z,12Z,15Z)/O-18:0); TG(20:3n6/18:4(6Z,9Z,12Z,15Z)/20:3n6); TG(20:3n6/18:4(6Z,9Z,12Z,15Z)/20:4(5Z,8Z,11Z,14Z)); TG(20:3n6/18:4(6Z,9Z,12Z,15Z)/22:2(13Z,16Z)); TG(20:3n6/18:4(6Z,9Z,12Z,15Z)/22:4(7Z,10Z,13Z,16Z)); TG(20:3n6/18:4(6Z,9Z,12Z,15Z)/22:5(4Z,7Z,10Z,13Z,16Z)); TG(20:3n6/18:4(6Z,9Z,12Z,15Z)/18:3(9Z,12Z,15Z)); TG(20:3n6/18:4(6Z,9Z,12Z,15Z)/18:4(6Z,9Z,12Z,15Z)); TG(20:3n6/18:4(6Z,9Z,12Z,15Z)/20:4(8Z,11Z,14Z,17Z)); TG(20:3n6/18:4(6Z,9Z,12Z,15Z)/20:5(5Z,8Z,11Z,14Z,17Z)); TG(20:3n6/18:4(6Z,9Z,12Z,15Z)/22:5(7Z,10Z,13Z,16Z,19Z)); TG(20:3n6/18:4(6Z,9Z,12Z,15Z)/22:6(4Z,7Z,10Z,13Z,16Z,19Z)); TG(20:3n6/18:4(6Z,9Z,12Z,15Z)/O-18:0); TG(20:3n6/20:4(8Z,11Z,14Z,17Z)/20:3n6); TG(20:3n6/20:4(8Z,11Z,14Z,17Z)/20:4(5Z,8Z,11Z,14Z)); TG(20:3n6/20:4(8Z,11Z,14Z,17Z)/22:2(13Z,16Z)); TG(20:3n6/20:4(8Z,11Z,14Z,17Z)/22:4(7Z,10Z,13Z,16Z)); TG(20:3n6/20:4(8Z,11Z,14Z,17Z)/22:5(4Z,7Z,10Z,13Z,16Z)); TG(20:3n6/20:4(8Z,11Z,14Z,17Z)/18:3(9Z,12Z,15Z)); TG(20:3n6/20:4(8Z,11Z,14Z,17Z)/18:4(6Z,9Z,12Z,15Z)); TG(20:3n6/20:4(8Z,11Z,14Z,17Z)/20:4(8Z,11Z,14Z,17Z)); TG(20:3n6/20:4(8Z,11Z,14Z,17Z)/20:5(5Z,8Z,11Z,14Z,17Z)); TG(20:3n6/20:4(8Z,11Z,14Z,17Z)/22:5(7Z,10Z,13Z,16Z,19Z)); TG(20:3n6/20:4(8Z,11Z,14Z,17Z)/22:6(4Z,7Z,10Z,13Z,16Z,19Z)); TG(20:3n6/20:4(8Z,11Z,14Z,17Z)/O-18:0); TG(20:3n6/20:5(5Z,8Z,11Z,14Z,17Z)/20:3n6); TG(20:3n6/20:5(5Z,8Z,11Z,14Z,17Z)/20:4(5Z,8Z,11Z,14Z)); TG(20:3n6/20:5(5Z,8Z,11Z,14Z,17Z)/22:2(13Z,16Z)); TG(20:3n6/20:5(5Z,8Z,11Z,14Z,17Z)/22:4(7Z,10Z,13Z,16Z)); TG(20:3n6/20:5(5Z,8Z,11Z,14Z,17Z)/22:5(4Z,7Z,10Z,13Z,16Z)); TG(20:3n6/20:5(5Z,8Z,11Z,14Z,17Z)/18:3(9Z,12Z,15Z)); TG(20:3n6/20:5(5Z,8Z,11Z,14Z,17Z)/18:4(6Z,9Z,12Z,15Z)); TG(20:3n6/20:5(5Z,8Z,11Z,14Z,17Z)/20:4(8Z,11Z,14Z,17Z)); TG(20:3n6/20:5(5Z,8Z,11Z,14Z,17Z)/20:5(5Z,8Z,11Z,14Z,17Z)); TG(20:3n6/20:5(5Z,8Z,11Z,14Z,17Z)/22:5(7Z,10Z,13Z,16Z,19Z)); TG(20:3n6/20:5(5Z,8Z,11Z,14Z,17Z)/22:6(4Z,7Z,10Z,13Z,16Z,19Z)); TG(20:3n6/20:5(5Z,8Z,11Z,14Z,17Z)/O-18:0); TG(20:3n6/22:5(7Z,10Z,13Z,16Z,19Z)/20:3n6); TG(20:3n6/22:5(7Z,10Z,13Z,16Z,19Z)/20:4(5Z,8Z,11Z,14Z)); TG(20:3n6/22:5(7Z,10Z,13Z,16Z,19Z)/22:2(13Z,16Z)); TG(20:3n6/22:5(7Z,10Z,13Z,16Z,19Z)/22:4(7Z,10Z,13Z,16Z)); TG(20:3n6/22:5(7Z,10Z,13Z,16Z,19Z)/22:5(4Z,7Z,10Z,13Z,16Z)); TG(20:3n6/22:5(7Z,10Z,13Z,16Z,19Z)/18:3(9Z,12Z,15Z)); TG(20:3n6/22:5(7Z,10Z,13Z,16Z,19Z)/18:4(6Z,9Z,12Z,15Z)); TG(20:3n6/22:5(7Z,10Z,13Z,16Z,19Z)/20:4(8Z,11Z,14Z,17Z)); TG(20:3n6/22:5(7Z,10Z,13Z,16Z,19Z)/20:5(5Z,8Z,11Z,14Z,17Z)); TG(20:3n6/22:5(7Z,10Z,13Z,16Z,19Z)/22:5(7Z,10Z,13Z,16Z,19Z)); TG(20:3n6/22:5(7Z,10Z,13Z,16Z,19Z)/22:6(4Z,7Z,10Z,13Z,16Z,19Z)); TG(20:3n6/22:5(7Z,10Z,13Z,16Z,19Z)/O-18:0); TG(20:3n6/22:6(4Z,7Z,10Z,13Z,16Z,19Z)/20:3n6); TG(20:3n6/22:6(4Z,7Z,10Z,13Z,16Z,19Z)/20:4(5Z,8Z,11Z,14Z)); TG(20:3n6/22:6(4Z,7Z,10Z,13Z,16Z,19Z)/22:2(13Z,16Z)); TG(20:3n6/22:6(4Z,7Z,10Z,13Z,16Z,19Z)/22:4(7Z,10Z,13Z,16Z)); TG(20:3n6/22:6(4Z,7Z,10Z,13Z,16Z,19Z)/22:5(4Z,7Z,10Z,13Z,16Z)); TG(20:3n6/22:6(4Z,7Z,10Z,13Z,16Z,19Z)/18:3(9Z,12Z,15Z)); TG(20:3n6/22:6(4Z,7Z,10Z,13Z,16Z,19Z)/18:4(6Z,9Z,12Z,15Z)); TG(20:3n6/22:6(4Z,7Z,10Z,13Z,16Z,19Z)/20:4(8Z,11Z,14Z,17Z)); TG(20:3n6/22:6(4Z,7Z,10Z,13Z,16Z,19Z)/20:5(5Z,8Z,11Z,14Z,17Z))